De Novo Triacylglycerol Biosynthesis TG(16:1(9Z)/20:3(8Z,11Z,14Z)/24:1(15Z)) (SMP0089731, PW090751)

Organism: Rattus norvegicus
Category: Metabolite Pathway / Metabolic

Description:
A triglyceride (TG, triacylglycerol, TAG, or triacylglyceride) is an ester derived from glycerol and three fatty acids. Triglycerides are the main constituents of body fat in humans and other animals, as well as vegetable fat. They are also present in the blood to enable the bidirectional transference of adipose fat and blood glucose from the liver, and are a major component of human skin oils (Wikipedia). De novo biosynthesis of triglycerides is also known as the phosphatidic acid pathway, and it is mainly associated with the liver and adipose tissue. All membrane-localized enzymes are coloured dark green in the image. First, dihydroxyacetone phosphate (or glycerone phosphate) from glycolysis is used by the cytosolic enzyme glycerol-3-phosphate dehydrogenase [NAD(+)] to synthesize sn-glycerol 3-phosphate. Second, the mitochondrial outer membrane enzyme glycerol-3-phosphate acyltransferase esterifies an acyl-group to the sn-1 position of sn-glycerol 3-phosphate to form 1-acyl-sn-glycerol 3-phosphate (lysophosphatidic acid or LPA). The next three steps are localized to the endoplasmic reticulum membrane. The enzyme 1-acyl-sn-glycerol-3-phosphate acyltransferase converts LPA into phosphatidic acid (1,2-diacyl-sn-glycerol 3-phosphate) by esterifying an acyl-group to the sn-2 position of the glycerol backbone. Next, magnesium-dependent phosphatidate phosphatase catalyzes the conversion of phosphatidic acid into diacylglycerol. Last, the enzyme diacylglycerol O-acyltransferase synthesizes triacylglycerol from diacylglycerol and a fatty acyl-CoA.

Steps:
1. NADH + Dihydroxyacetone phosphate + Hydrogen Ion => NAD + Glycerol 3-phosphate; catalysed by Glycerol-3-phosphate dehydrogenase [NAD(+)], cytoplasmic (Gpd1l)
2. Palmitoleyl-CoA + Glycerol 3-phosphate => Coenzyme A + LPA(16:1(9Z)/0:0); catalysed by Glycerol-3-phosphate acyltransferase 2, mitochondrial (Gpat2)
3. Transport: LPA(16:1(9Z)/0:0) [Mitochondrial Outer Membrane] => LPA(16:1(9Z)/0:0) [Endoplasmic Reticulum Membrane]
4. LPA(16:1(9Z)/0:0) + Dihomo-gamma-Linolenoyl-CoA => Coenzyme A + PA(16:1(9Z)/20:3(8Z,11Z,14Z)); catalysed by 1-acylglycerol-3-phosphate O-acyltransferase 1
5. Water + PA(16:1(9Z)/20:3(8Z,11Z,14Z)) => Phosphate + DG(16:1(9Z)/20:3(8Z,11Z,14Z)/0:0); catalysed by Lipin 2
6. Nervonoyl-CoA + DG(16:1(9Z)/20:3(8Z,11Z,14Z)/0:0) => Coenzyme A + TG(16:1(9Z)/20:3(8Z,11Z,14Z)/24:1(15Z)); catalysed by Diacylglycerol O-acyltransferase (Dgat1)

Linked pathways:
Glycolysis via Dihydroxyacetone phosphate

Proteins:
Glycerol-3-phosphate dehydrogenase [NAD(+)] (Gpd1l, D3ZAP9); Glycerol-3-phosphate acyltransferase 2, mitochondrial (Gpat2, D3ZI76); 1-acylglycerol-3-phosphate O-acyltransferase 1; Lipin 2; Diacylglycerol O-acyltransferase 1 (Dgat1, Q9ERM3)

Metabolites:
Coenzyme A; DG(16:1(9Z)/20:3(8Z,11Z,14Z)/0:0); Dihomo-gamma-Linolenoyl-CoA; Dihydroxyacetone phosphate; Glycerol 3-phosphate; Hydrogen Ion; LPA(16:1(9Z)/0:0); NAD; NADH; Nervonoyl-CoA; PA(16:1(9Z)/20:3(8Z,11Z,14Z)); Palmitoleyl-CoA; Phosphate; TG(16:1(9Z)/20:3(8Z,11Z,14Z)/24:1(15Z)); Water

References:
PMID 15057822, PMID 22673903